Murein Recycling in Arthrobacter castelli DSM 16402
Subsystem of EMBL GEMs Arthrobacter castelli DSM 16402, a genome-scale metabolic model of Arthrobacter castelli DSM 16402. It holds 10 reactions and 3 genes.
The model file names no subsystems; reactions are grouped by the subsystem or pathway that their identifiers have in BiGG, VMH, KEGG or MetaCyc, so a group may be only a fragment of its pathway.

1. Murein D,D-endopeptidase (murein5px4p) (periplasm)
   H2O + Two disacharide linked murein units, pentapeptide crosslinked tetrapeptide (A2pm->D-ala) (middle of chain) -> Two linked disacharide pentapeptide and tetrapeptide murein units (uncrosslinked, middle of chain)  (periplasm)
   Genes: WP_035770645.1

2. Murein D,D-endopeptidase (murein4px4px4p) (periplasm)
   H2O + Three disacharide linked murein units (tetrapeptide crosslinked tetrapeptide (A2pm->D-ala) & tetrapeptide corsslinked tetrapeptide (A2pm->D-ala)) (middle of chain) -> Three disacharide linked murein units (tetrapeptide crosslinked tetrapeptide (A2pm->D-ala), one uncrosslinked tetrapaptide) (middle of chain)  (periplasm)
   Genes: WP_035770645.1

3. Murein lytic transglycosylase (murein4px4p4p) (periplasm)
   Three disacharide linked murein units (tetrapeptide crosslinked tetrapeptide (A2pm->D-ala), one uncrosslinked tetrapaptide) (middle of chain) -> N-Acetyl-D-glucosamine(anhydrous)N-Acetylmuramyl-tetrapeptide + Two disacharide linked murein units, tetrapeptide corsslinked tetrapeptide (A2pm->D-ala) (middle of chain)  (periplasm)
   Genes: WP_026819655.1

4. N-Acetyl-D-glucosamine(anhydrous)N-Acetylmuramyl-tetrapeptide amidase (periplasm)
   N-Acetyl-D-glucosamine(anhydrous)N-Acetylmuramyl-tetrapeptide + H2O -> L-alanine-D-glutamate-meso-2,6-diaminoheptanedioate-D-alanine + N-Acetyl-D-glucosamine(anhydrous)N-Acetylmuramic acid  (periplasm)

5. GlcNAc-anhMurNAc transport in via proton symport (periplasm)
   N-Acetyl-D-glucosamine(anhydrous)N-Acetylmuramic acid [periplasm] + H+ [periplasm] -> N-Acetyl-D-glucosamine(anhydrous)N-Acetylmuramic acid [cytosol] + H+ [cytosol]

6. N-Acetyl-D-glucosamine(anhydrous)N-Acetylmuramyl beta -1,4-N-acetylglucosaminidase
   N-Acetyl-D-glucosamine(anhydrous)N-Acetylmuramic acid + H2O -> N-Acetyl-D-glucosamine + 1,6-anhydrous-N-Acetylmuramate  (cytosol)

7. N-acetylglucosamine kinase, EC 2.7.1.59
   N-Acetyl-D-glucosamine + ATP -> N-Acetyl-D-glucosamine 6-phosphate + ADP + H+  (cytosol)

8. 1,6-anhydrous-N-Acetylmuramate kinase
   1,6-anhydrous-N-Acetylmuramate + ATP + H2O -> N-acetylmuramate 6-phosphate + ADP + H+  (cytosol)
   Genes: WP_026820594.1

9. Murein D,D-endopeptidase (murein4px4p) (periplasm)
   H2O + Two disacharide linked murein units, tetrapeptide corsslinked tetrapeptide (A2pm->D-ala) (middle of chain) -> Two linked disacharide tetrapeptide murein units (uncrosslinked, middle of chain)  (periplasm)
   Genes: WP_035770645.1

10. Murein lytic transglycosylase (murein4p4p) (periplasm)
   Two linked disacharide tetrapeptide murein units (uncrosslinked, middle of chain) -> 2 N-Acetyl-D-glucosamine(anhydrous)N-Acetylmuramyl-tetrapeptide  (periplasm)
   Genes: WP_026819655.1

Genes: WP_026820594.1, WP_035770645.1, WP_026819655.1